Lysine metabolism in Saccharomyces cerevisiae S288C
Subsystem of Model Exported from COBRA Toolbox (hongzhonglu/yeast_GEM_multi_omics_analysis), a genome-scale metabolic model of Saccharomyces cerevisiae S288C. It holds 8 reactions and 13 genes.

1. 2-aminoadipate transaminase (r_0018)
   2-oxoadipic acid + L-glutamate ⇌ 2-oxoglutarate + L-2-aminoadipate  (cytoplasm)
   Genes: YER152C or ARO8 or BNA3

2. L-aminoadipate-semialdehyde dehydrogenase (NADPH) (r_0678)
   ATP + H+ + L-2-aminoadipate + NADPH → AMP + diphosphate + L-allysine + NADP(+)  (cytoplasm)
   Genes: LYS2 and LYS5

3. saccharopine dehydrogenase (NADP, L-glutamate forming) (r_0989)
   H+ + L-allysine + L-glutamate + NADPH → H2O + L-saccharopine + NADP(+)  (cytoplasm)
   Genes: LYS9

4. saccharopine dehydrogenase (NAD, L-lysine forming) (r_0988)
   H2O + L-saccharopine + NAD → 2-oxoglutarate + H+ + L-lysine + NADH  (cytoplasm)
   Genes: LYS1

5. 2-methylcitrate dehydratase (r_0027)
   homocitrate ⇌ but-1-ene-1,2,4-tricarboxylic acid + H2O  (cytoplasm)
   Genes: LYS4
   Note: MetaNetX ID curated (PR #220)

6. homoacontinate hydratase (r_0542)
   but-1-ene-1,2,4-tricarboxylic acid + H2O ⇌ homoisocitrate  (cytoplasm)
   Genes: ACO2 or LYS4

7. homoisocitrate dehydrogenase (r_0545)
   homoisocitrate + NAD → 2-oxoadipic acid + CO2 + NADH  (cytoplasm)
   Genes: LYS12
   Note: model.S(606,430) curated (PR #222)

8. S-Adenosyl-L-methionine:histone-L-lysine N6-methyltransferase (r_4193)
   S-adenosyl-L-methionine + L-lysine-[histone] ⇌ H+ + S-adenosyl-L-homocysteine + N6-methyl-L-lysine-[histone]  (cytoplasm)
   Genes: SET1 or DOT1 or SET2
   Note: added after new annotation (PR #142)

Genes: YER152C, ARO8, BNA3, LYS4, ACO2, LYS12, LYS2, LYS5, LYS1, LYS9, SET1, DOT1, SET2